Cardiolipin Biosynthesis CL(20:3(5Z,8Z,11Z)/18:2(9Z,12Z)/18:2(9Z,12Z)/18:2(9Z,12Z)) (SMP0095041, PW096062)

Organism: Rattus norvegicus
Category: Metabolic

Steps
1. NADH + Dihydroxyacetone phosphate + Hydrogen Ion => NAD + Glycerol 3-phosphate; catalysed by Glycerol-3-phosphate dehydrogenase [NAD(+)], cytoplasmic (Gpd1l)
2. Meadoyl-CoA + Glycerol 3-phosphate => Coenzyme A + LPA(20:3(5Z,8Z,11Z)/0:0); catalysed by Glycerol-3-phosphate acyltransferase 2, mitochondrial (Gpat2)
3. Linoleoyl-CoA + LPA(20:3(5Z,8Z,11Z)/0:0) => Coenzyme A + PA(20:3(5Z,8Z,11Z)/18:2(9Z,12Z)); catalysed by 1-acylglycerol-3-phosphate O-acyltransferase 1
4. Transport: PA(20:3(5Z,8Z,11Z)/18:2(9Z,12Z)) [Mitochondrial Outer Membrane] => PA(20:3(5Z,8Z,11Z)/18:2(9Z,12Z)) [Mitochondrial Inner Membrane]
5. Cytidine triphosphate + PA(20:3(5Z,8Z,11Z)/18:2(9Z,12Z)) => CDP-DG(20:3(5Z,8Z,11Z)/18:2(9Z,12Z)) + Pyrophosphate; catalysed by Phosphatidate cytidylyltransferase (Cds2); EC 2.7.7.41
6. CDP-DG(20:3(5Z,8Z,11Z)/18:2(9Z,12Z)) + Glycerol 3-phosphate => Cytidine monophosphate + PGP(20:3(5Z,8Z,11Z)/18:2(9Z,12Z)); catalysed by CDP-diacylglycerol--glycerol-3-phosphate 3-phosphatidyltransferase (Pgs1); EC 2.7.8.5
7. Water + PGP(20:3(5Z,8Z,11Z)/18:2(9Z,12Z)) => Phosphate + PG(20:3(5Z,8Z,11Z)/18:2(9Z,12Z)); catalysed by Phosphatidylglycerophosphatase and protein-tyrosine phosphatase 1 (Ptpmt1)
8. CDP-DG(18:2(9Z,12Z)/18:2(9Z,12Z)) + PG(20:3(5Z,8Z,11Z)/18:2(9Z,12Z)) => Cytidine monophosphate + CL(20:3(5Z,8Z,11Z)/18:2(9Z,12Z)/18:2(9Z,12Z)/18:2(9Z,12Z)); catalysed by Cardiolipin synthase (CMP-forming) (Crls1)

Linked pathways
Glycolysis via Dihydroxyacetone phosphate

Proteins
Phosphatidate cytidylyltransferase (Cds2, G3V8W2); Phosphatidylglycerophosphatase and protein-tyrosine phosphatase 1 (Ptpmt1, G3V7B6); CDP-diacylglycerol--glycerol-3-phosphate 3-phosphatidyltransferase (Pgs1, D4A5W8); Cardiolipin synthase (CMP-forming) (Crls1, Q5U2V5); Glycerol-3-phosphate dehydrogenase [NAD(+)] (Gpd1l, D3ZAP9); Glycerol-3-phosphate acyltransferase 2, mitochondrial (Gpat2, D3ZI76); 1-acylglycerol-3-phosphate O-acyltransferase 1

Metabolites
CDP-DG(18:2(9Z,12Z)/18:2(9Z,12Z)); CDP-DG(20:3(5Z,8Z,11Z)/18:2(9Z,12Z)); CL(20:3(5Z,8Z,11Z)/18:2(9Z,12Z)/18:2(9Z,12Z)/18:2(9Z,12Z)); Coenzyme A; Cytidine monophosphate; Cytidine triphosphate; Dihydroxyacetone phosphate; Glycerol 3-phosphate; Hydrogen Ion; LPA(20:3(5Z,8Z,11Z)/0:0); Linoleoyl-CoA; Meadoyl-CoA; NAD; NADH; PA(20:3(5Z,8Z,11Z)/18:2(9Z,12Z)); PG(20:3(5Z,8Z,11Z)/18:2(9Z,12Z)); PGP(20:3(5Z,8Z,11Z)/18:2(9Z,12Z)); Phosphate; Pyrophosphate; Water

Description
Cardiolipin (CL) is an important component of the inner mitochondrial membrane where it constitutes about 20% of the total lipid composition. It is essential for the optimal function of numerous enzymes that are involved in mitochondrial energy metabolism (Wikipedia). Cardiolipin biosynthesis occurs mainly in the mitochondria, but there also exists an alternative synthesis route for CDP-diacylglycerol that takes place in the endoplasmic reticulum. This second route may supplement this pathway. All membrane-localized enzymes are coloured dark green in the image. First, dihydroxyacetone phosphate (or glycerone phosphate) from glycolysis is used by the cytosolic enzyme glycerol-3-phosphate dehydrogenase [NAD(+)] to synthesize sn-glycerol 3-phosphate. Second, the mitochondrial outer membrane enzyme glycerol-3-phosphate acyltransferase esterifies an acyl-group to the sn-1 position of sn-glycerol 3-phosphate to form 1-acyl-sn-glycerol 3-phosphate (lysophosphatidic acid or LPA). Third, the enzyme 1-acyl-sn-glycerol-3-phosphate acyltransferase converts LPA into phosphatidic acid (PA or 1,2-diacyl-sn-glycerol 3-phosphate) by esterifying an acyl-group to the sn-2 position of the glycerol backbone. PA is then transferred to the inner mitochondrial membrane to continue cardiolipin synthesis. Fourth, magnesium-dependent phosphatidate cytidylyltransferase catalyzes the conversion of PA into CDP-diacylglycerol. Fifth, CDP-diacylglycerol--glycerol-3-phosphate 3-phosphatidyltransferase synthesizes phosphatidylglycerophosphate (PGP). Sixth, phosphatidylglycerophosphatase and protein-tyrosine phosphatase dephosphorylates PGP to form phosphatidylglycerol (PG). Last, cardiolipin synthase catalyzes the synthesis of cardiolipin by transferring a phosphatidyl group from a second CDP-diacylglycerol to PG. It requires a divalent metal cation cofactor.